Pathway: Monobactam biosynthesis - Klebsiella aerogenes EA1509E
KEGG pathway ear00261
Organism: Klebsiella aerogenes EA1509E (Prokaryotes > Bacteria > Enterobacteria > Klebsiella)
Projected from a reference pathway through KEGG orthologs, so not all of it need apply to this organism.
Class: Metabolism > Biosynthesis of other secondary metabolites

[Reactions]
- L-Aspartate => 4-Phospho-L-aspartate. ATP + L-Aspartate <=> ADP + 4-Phospho-L-aspartate (R00480, EC 2.7.2.4). Catalysed by aspartate kinase: CCG32328; bifunctional aspartokinase / homoserine dehydrogenase 1: CCG31853; bifunctional aspartokinase / homoserine dehydrogenase 2: CCG32485.
- Sulfate => Adenylyl sulfate. ATP + Sulfate <=> Diphosphate + Adenylyl sulfate (R00529, EC 2.7.7.4). Catalysed by sulfate adenylyltransferase subunit 1: CCG33614; sulfate adenylyltransferase subunit 2: CCG33613.
- Pyruvate + L-Aspartate 4-semialdehyde => (2S,4S)-4-Hydroxy-2,3,4,5-tetrahydrodipicolinate. L-Aspartate 4-semialdehyde + Pyruvate <=> (2S,4S)-4-Hydroxy-2,3,4,5-tetrahydrodipicolinate + H2O (R10147, EC 4.3.3.7). Catalysed by 4-hydroxy-tetrahydrodipicolinate synthase: CCG28806, CCG29396, CCG30171, CCG32515.
- (2S,4S)-4-Hydroxy-2,3,4,5-tetrahydrodipicolinate => 2,3,4,5-Tetrahydrodipicolinate. 2,3,4,5-Tetrahydrodipicolinate + NAD+ + H2O <=> (2S,4S)-4-Hydroxy-2,3,4,5-tetrahydrodipicolinate + NADH + H+ (R04198, EC 1.17.1.8). Catalysed by 4-hydroxy-tetrahydrodipicolinate reductase: CCG31794.
- (2S,4S)-4-Hydroxy-2,3,4,5-tetrahydrodipicolinate => 2,3,4,5-Tetrahydrodipicolinate. 2,3,4,5-Tetrahydrodipicolinate + NADP+ + H2O <=> (2S,4S)-4-Hydroxy-2,3,4,5-tetrahydrodipicolinate + NADPH + H+ (R04199, EC 1.17.1.8). Catalysed by 4-hydroxy-tetrahydrodipicolinate reductase: CCG31794.

[Other genes on the map]
- CCG32918: Aspartate-semialdehyde dehydrogenase (EC 1.2.1.11) [K00133; EC 1.2.1.11]
